Carbohydrates and related molecules in Bacillus pseudomycoides DSM 12442
Subsystem of EMBL GEMs Bacillus pseudomycoides DSM 12442, a genome-scale metabolic model of Bacillus pseudomycoides DSM 12442. It holds 15 reactions and 12 genes.
The model file names no subsystems; reactions are grouped by the subsystem or pathway that their identifiers have in BiGG, VMH, KEGG or MetaCyc, so a group may be only a fragment of its pathway.

1. Aldehyde dehydrogenase  propanal  NAD (ALDD3)
   H2O + NAD+ + Propanal => 2 H+ + NADH + Propionate (n-C3:0)  (cytosol)
   Genes: BPMYX0001_RS14420 or BPMYX0001_RS03815

2. Aldehyde dehydrogenase  aminoacetaldehyde  NAD (ALDD31_1)
   H2O + NAD+ + Aminoacetaldehyde => Glycine + H+ + NADH  (cytosol)
   Genes: BPMYX0001_RS14420 or BPMYX0001_RS03815

3. Aldehyde dehydrogenase  hexanal  NAD (ALDD6), EC 1.2.1.3, 1.2.1.36, 1.2.1.48
   H2O + NAD+ + Hexanal => 2 H+ + Hexanoate (n-C6:0) + NADH  (cytosol)
   Genes: BPMYX0001_RS14420 or BPMYX0001_RS03815

4. Arabinose reductase (ARABRr), EC 1.1.1.2, 1.1.1.21
   L-Arabinose + H+ + NADPH <=> NADP+ + L Arabinitol  (cytosol)
   Genes: WP_033799723.1

5. Beta glucosidase  cellobiose (BG_CELLB), EC 3.2.1.21, 3.2.1.74
   H2O + Cellobiose => 2 D-Glucose  (extracellular space)
   Genes: bglH

6. Beta glucosidase  methyl alpha D glucoside (BG_MADG), EC 3.2.1.21
   H2O + Alpha Methyl D glucoside => D-Glucose + Methanol  (extracellular space)
   Genes: bglH

7. Beta glucosidase (BG_MBDG), EC 3.2.1.21
   H2O + Beta Methylglucoside => D-Glucose + Methanol  (extracellular space)
   Genes: bglH

8. FORAMD, EC 3.5.1.49
   H2O + Formamide => Formate + Ammonium  (cytosol)

9. Glyoxalate carboligase (GLXCBL), EC 4.1.1.47
   2 Glyoxylate + H+ => CO2 + 2 Hydroxy 3 oxopropanoate  (cytosol)
   Genes: BPMYX0001_RS27990

10. 2 hydroxy 3 oxopropionate reductase  NAD (HOXPRx), EC 1.1.1, 1.1.1.60
   (R)-Glycerate + NAD+ <=> H+ + NADH + 2 Hydroxy 3 oxopropanoate  (cytosol)
   Genes: BPMYX0001_RS17100

11. Inositol catabolic reactions  lumped (INSCR)
   ATP + 2-Inosose => ADP + Dihydroxyacetone phosphate + 2 H+ + Malonate semialdehyde  (cytosol)

12. Methyl cis aconitase (MCA)
   2-Methylcitrate <=> Methylisocitrate  (cytosol)
   Genes: prpD

13. Maltodextrin glucosidase  dextrin (MLTG6)
   2 H2O + Dextrin => 2 D-Glucose  (cytosol)
   Genes: BPMYX0001_RS16960

14. Salicin 6 phosphate glucohydrolase (S6PG), EC 3.2.1.86
   H2O + Salicin 6-phosphate => D-Glucose 6-phosphate + 2 Hydroxymethyl phenol  (cytosol)
   Genes: celF

15. Succinate dehydrogenase (SUCD5_BS)
   FADH2 [cytosol] + 2 H+ [extracellular space] + Menaquinone 7 [cytosol] => FAD [cytosol] + 2 H+ [cytosol] + Menaquinol 7 [cytosol]
   Genes: BPMYX0001_RS20190 and sdhA and sdhB